ArabidopsisCoreModel (emilpaulitz/PCM), a genome-scale metabolic model of an organism or community that the file does not name: subsystems with one or two reactions (part 3 of 5)

- ATP + Homoserine => H+ + ADP + O-Phosphohomoserine in the chloroplast. H-Ser kinase (EC 2.7.1.39), encoded by LOC107773282 or LOC107789588 or LOC107807485 or LOC107811011.
Subsystem: Cysteine and methionine metabolism,MetaCyc:L-methionine biosynthesis II,MetaCyc:L-threonine biosynthesis,Glycine, serine and threonine metabolism

- L-Aspartate + Guanosine triphosphate + Inosine 5-Monophosphate => 2 H+ + Orthophosphate + Guanosine diphosphate + adenylo-succinate in the chloroplast. IMP_L-Aspartate ligase (EC 6.3.4.4), encoded by NW_015915514.1_prot_XP_016465296.1_58263 or LOC107762705 or LOC107766315 or LOC107788158 or LOC107819886 or NW_015877785.1_prot_XP_016436570.1_32416.
Subsystem: Purine metabolism,MetaCyc:adenosine ribonucleotides de novo biosynthesis

- CO2 + NADH <=> NAD+ + Formate in the chloroplast. For dehydrogenase (EC 1.2.1.2), encoded by NW_015847009.1_prot_XP_016509874.1_22772 or NW_015913789.1_prot_XP_016463796.1_56888.
Subsystem: THF recycling,

- 8 H+ + Nitrite + 6 Reduced ferredoxin => 2 H2O + Ammonia + 6 Oxidized ferredoxin in the chloroplast. Fd-NO2 reductase (EC 1.7.7.1), encoded by LOC107765655 or LOC107767028 or LOC107798816.
Subsystem: nitrate assimilation,MetaCyc:nitrate reduction II (assimilatory)

- D-Glucose 6-phosphate <=> Glucose 1-phosphate in the chloroplast. Phosphoglucomutase (EC 5.4.2.2), encoded by NW_015907411.1_prot_XP_016457547.1_51260 or NW_015792992.1_prot_XP_016515298.1_2690 or LOC107761864 or LOC107782098 or NW_015929017.1_prot_XP_016476419.1_68251 or NW_015923849.1_prot_XP_016472342.1_64585 or NW_015874859.1_prot_XP_016435641.1_31580 or NW_015908324.1_prot_XP_016458416.1_52050 or NW_015908324.1_prot_XP_016458417.1_52047 or NW_015908324.1_prot_XP_016458418.1_52049 or NW_015908324.1_prot_XP_016458419.1_52046 or NW_015908324.1_prot_XP_016458420.1_52048.
Subsystem: starch synthesis,Starch and sucrose metabolism,MetaCyc:glucose and glucose-1-phosphate degradation,MetaCyc:sucrose biosynthesis II,MetaCyc:D-galactose degradation I (Leloir pathway),MetaCyc:GDP-alpha-D-glucose biosynthesis,MetaCyc:dTDP-beta-L-rhamnose biosynthesis,MetaCyc:UDP-alpha-D-glucose biosynthesis,MetaCyc:starch biosynthesis,MetaCyc:sucrose degradation II (sucrose synthase),Starch and sucrose metabolism

- CO2 + 5-Aminoimidazole ribonucleotide => H+ + 5-amino-1-(5-phosphonato-D-ribosyl)imidazolium-4-carboxylate in the chloroplast. PIMCAR carboxy-lyase (EC 4.1.1.21), encoded by LOC107826110 or NW_015791699.1_prot_XP_016508547.1_2088.
- ATP + L-Aspartate + 5-amino-1-(5-phosphonato-D-ribosyl)imidazolium-4-carboxylate => 2 H+ + ADP + Orthophosphate + (2S)-2-[5-amino-1-(5-O-phosphonato-beta-D-ribosyl)imidazole-4-carboxamido]succinate in the chloroplast. SAICAR synthetase (EC 6.3.2.6), encoded by LOC107764068 or LOC107807002.
Subsystem: IMP synthesis,MetaCyc:inosine-5'-phosphate biosynthesis II

- H2O + Diphosphate, Pyrophosphate => H+ + 2 Orthophosphate in the chloroplast. inorganic PPiase (EC 3.6.1.1), encoded by LOC107780338 or LOC107800870 or NW_015906141.1_prot_XP_016456348.1_50191.
Subsystem: pyrophosphate recycling,

- Photon + Oxidized ferredoxin + Reduced plastocyanin => Reduced ferredoxin + Oxidized plastocyanin in the chloroplast. photosystem I (EC 1.97.1.12), encoded by (At1g08380 and At1g31330 and At1g52230 and At1g55670 and At2g46820 and At5g64040 and NW_015819441.1_prot_XP_016500062.1_13925 and (NW_015905660.1_prot_XP_016455922.1_49809 or NW_015834774.1_prot_XP_016505719.1_19024) and (NC_001879.2_prot_NP_054497.2_84024 or NC_001879.2_prot_NP_054497.2_23) and (NC_001879.2_prot_NP_054509.1_84036 or NC_001879.2_prot_NP_054509.1_35) and (NC_001879.2_prot_NP_054521.1_84048 or NC_001879.2_prot_NP_054521.1_47) and (NC_001879.2_prot_NP_054558.1_84083 or NC_001879.2_prot_NP_054558.1_82) and (NC_001879.2_prot_NP_054496.1_84023 or NC_001879.2_prot_NP_054496.1_22) and (NW_015806929.1_prot_XP_016494611.1_9006 or NW_015888917.1_prot_XP_016443569.1_38716 or NW_015890481.1_prot_XP_016445186.1_40170 or NW_015803801.1_prot_XP_016486164.1_7666) and (NW_015889503.1_prot_XP_016444222.1_39306 or NW_015804916.1_prot_XP_016491148.1_8141 or NW_015888927.1_prot_XP_016443581.1_38725 or NW_015888927.1_prot_XP_016443582.1_38726)) or (At1g08380 and At1g31330 and At1g55670 and At2g46820 and At3g16140 and At5g64040 and NW_015819441.1_prot_XP_016500062.1_13925 and (NW_015905660.1_prot_XP_016455922.1_49809 or NW_015834774.1_prot_XP_016505719.1_19024) and (NC_001879.2_prot_NP_054497.2_84024 or NC_001879.2_prot_NP_054497.2_23) and (NC_001879.2_prot_NP_054509.1_84036 or NC_001879.2_prot_NP_054509.1_35) and (NC_001879.2_prot_NP_054521.1_84048 or NC_001879.2_prot_NP_054521.1_47) and (NC_001879.2_prot_NP_054558.1_84083 or NC_001879.2_prot_NP_054558.1_82) and (NC_001879.2_prot_NP_054496.1_84023 or NC_001879.2_prot_NP_054496.1_22) and (NW_015806929.1_prot_XP_016494611.1_9006 or NW_015888917.1_prot_XP_016443569.1_38716 or NW_015890481.1_prot_XP_016445186.1_40170 or NW_015803801.1_prot_XP_016486164.1_7666) and (NW_015889503.1_prot_XP_016444222.1_39306 or NW_015804916.1_prot_XP_016491148.1_8141 or NW_015888927.1_prot_XP_016443581.1_38725 or NW_015888927.1_prot_XP_016443582.1_38726)) or (At1g08380 and At1g31330 and At1g52230 and At1g55670 and At2g46820 and At5g64040 and (NC_001879.2_prot_NP_054497.2_84024 or NC_001879.2_prot_NP_054497.2_23) and (NC_001879.2_prot_NP_054509.1_84036 or NC_001879.2_prot_NP_054509.1_35) and (NC_001879.2_prot_NP_054521.1_84048 or NC_001879.2_prot_NP_054521.1_47) and (NC_001879.2_prot_NP_054558.1_84083 or NC_001879.2_prot_NP_054558.1_82) and (NC_001879.2_prot_NP_054496.1_84023 or NC_001879.2_prot_NP_054496.1_22) and (NW_015835951.1_prot_XP_016506114.1_19377 or NW_015810953.1_prot_XP_016496470.1_10688 or NW_015819441.1_prot_XP_016500062.1_13925) and (NW_015879310.1_prot_XP_016437083.1_32876 or NW_015914202.1_prot_XP_016464230.1_57288 or NW_015905660.1_prot_XP_016455922.1_49809 or NW_015834774.1_prot_XP_016505719.1_19024) and (NW_015806929.1_prot_XP_016494611.1_9006 or NW_015888917.1_prot_XP_016443569.1_38716 or NW_015890481.1_prot_XP_016445186.1_40170 or NW_015803801.1_prot_XP_016486164.1_7666) and (NW_015889503.1_prot_XP_016444222.1_39306 or NW_015804916.1_prot_XP_016491148.1_8141 or NW_015888927.1_prot_XP_016443581.1_38725 or NW_015888927.1_prot_XP_016443582.1_38726)) or (At1g08380 and At1g31330 and At1g55670 and At2g46820 and At3g16140 and At5g64040 and (NC_001879.2_prot_NP_054497.2_84024 or NC_001879.2_prot_NP_054497.2_23) and (NC_001879.2_prot_NP_054509.1_84036 or NC_001879.2_prot_NP_054509.1_35) and (NC_001879.2_prot_NP_054521.1_84048 or NC_001879.2_prot_NP_054521.1_47) and (NC_001879.2_prot_NP_054558.1_84083 or NC_001879.2_prot_NP_054558.1_82) and (NC_001879.2_prot_NP_054496.1_84023 or NC_001879.2_prot_NP_054496.1_22) and (NW_015835951.1_prot_XP_016506114.1_19377 or NW_015810953.1_prot_XP_016496470.1_10688 or NW_015819441.1_prot_XP_016500062.1_13925) and (NW_015879310.1_prot_XP_016437083.1_32876 or NW_015914202.1_prot_XP_016464230.1_57288 or NW_015905660.1_prot_XP_016455922.1_49809 or NW_015834774.1_prot_XP_016505719.1_19024) and (NW_015806929.1_prot_XP_016494611.1_9006 or NW_015888917.1_prot_XP_016443569.1_38716 or NW_015890481.1_prot_XP_016445186.1_40170 or NW_015803801.1_prot_XP_016486164.1_7666) and (NW_015889503.1_prot_XP_016444222.1_39306 or NW_015804916.1_prot_XP_016491148.1_8141 or NW_015888927.1_prot_XP_016443581.1_38725 or NW_015888927.1_prot_XP_016443582.1_38726)) or (At1g08380 and At1g31330 and At1g52230 and At1g55670 and At2g46820 and At5g64040 and (NW_015905660.1_prot_XP_016455922.1_49809 or NW_015834774.1_prot_XP_016505719.1_19024) and (NC_001879.2_prot_NP_054497.2_84024 or NC_001879.2_prot_NP_054497.2_23) and (NC_001879.2_prot_NP_054509.1_84036 or NC_001879.2_prot_NP_054509.1_35) and (NC_001879.2_prot_NP_054521.1_84048 or NC_001879.2_prot_NP_054521.1_47) and (NC_001879.2_prot_NP_054558.1_84083 or NC_001879.2_prot_NP_054558.1_82) and (NC_001879.2_prot_NP_054496.1_84023 or NC_001879.2_prot_NP_054496.1_22) and (NW_015835951.1_prot_XP_016506114.1_19377 or NW_015810953.1_prot_XP_016496470.1_10688 or NW_015819441.1_prot_XP_016500062.1_13925) and (NW_015806929.1_prot_XP_016494611.1_9006 or NW_015888917.1_prot_XP_016443569.1_38716 or NW_015890481.1_prot_XP_016445186.1_40170 or NW_015803801.1_prot_XP_016486164.1_7666) and (NW_015889503.1_prot_XP_016444222.1_39306 or NW_015804916.1_prot_XP_016491148.1_8141 or NW_015888927.1_prot_XP_016443581.1_38725 or NW_015888927.1_prot_XP_016443582.1_38726)) or (At1g08380 and At1g31330 and At1g55670 and At2g46820 and At3g16140 and At5g64040 and (NW_015905660.1_prot_XP_016455922.1_49809 or NW_015834774.1_prot_XP_016505719.1_19024) and (NC_001879.2_prot_NP_054497.2_84024 or NC_001879.2_prot_NP_054497.2_23) and (NC_001879.2_prot_NP_054509.1_84036 or NC_001879.2_prot_NP_054509.1_35) and (NC_001879.2_prot_NP_054521.1_84048 or NC_001879.2_prot_NP_054521.1_47) and (NC_001879.2_prot_NP_054558.1_84083 or NC_001879.2_prot_NP_054558.1_82) and (NC_001879.2_prot_NP_054496.1_84023 or NC_001879.2_prot_NP_054496.1_22) and (NW_015835951.1_prot_XP_016506114.1_19377 or NW_015810953.1_prot_XP_016496470.1_10688 or NW_015819441.1_prot_XP_016500062.1_13925) and (NW_015806929.1_prot_XP_016494611.1_9006 or NW_015888917.1_prot_XP_016443569.1_38716 or NW_015890481.1_prot_XP_016445186.1_40170 or NW_015803801.1_prot_XP_016486164.1_7666) and (NW_015889503.1_prot_XP_016444222.1_39306 or NW_015804916.1_prot_XP_016491148.1_8141 or NW_015888927.1_prot_XP_016443581.1_38725 or NW_015888927.1_prot_XP_016443582.1_38726)) or (At1g08380 and At1g31330 and At1g52230 and At1g55670 and At2g46820 and At5g64040 and NW_015819441.1_prot_XP_016500062.1_13925 and (NC_001879.2_prot_NP_054497.2_84024 or NC_001879.2_prot_NP_054497.2_23) and (NC_001879.2_prot_NP_054509.1_84036 or NC_001879.2_prot_NP_054509.1_35) and (NC_001879.2_prot_NP_054521.1_84048 or NC_001879.2_prot_NP_054521.1_47) and (NC_001879.2_prot_NP_054558.1_84083 or NC_001879.2_prot_NP_054558.1_82) and (NC_001879.2_prot_NP_054496.1_84023 or NC_001879.2_prot_NP_054496.1_22) and (NW_015879310.1_prot_XP_016437083.1_32876 or NW_015914202.1_prot_XP_016464230.1_57288 or NW_015905660.1_prot_XP_016455922.1_49809 or NW_015834774.1_prot_XP_016505719.1_19024) and (NW_015806929.1_prot_XP_016494611.1_9006 or NW_015888917.1_prot_XP_016443569.1_38716 or NW_015890481.1_prot_XP_016445186.1_40170 or NW_015803801.1_prot_XP_016486164.1_7666) and (NW_015889503.1_prot_XP_016444222.1_39306 or NW_015804916.1_prot_XP_016491148.1_8141 or NW_015888927.1_prot_XP_016443581.1_38725 or NW_015888927.1_prot_XP_016443582.1_38726)) or (At1g08380 and At1g31330 and At1g55670 and At2g46820 and At3g16140 and At5g64040 and NW_015819441.1_prot_XP_016500062.1_13925 and (NC_001879.2_prot_NP_054497.2_84024 or NC_001879.2_prot_NP_054497.2_23) and (NC_001879.2_prot_NP_054509.1_84036 or NC_001879.2_prot_NP_054509.1_35) and (NC_001879.2_prot_NP_054521.1_84048 or NC_001879.2_prot_NP_054521.1_47) and (NC_001879.2_prot_NP_054558.1_84083 or NC_001879.2_prot_NP_054558.1_82) and (NC_001879.2_prot_NP_054496.1_84023 or NC_001879.2_prot_NP_054496.1_22) and (NW_015879310.1_prot_XP_016437083.1_32876 or NW_015914202.1_prot_XP_016464230.1_57288 or NW_015905660.1_prot_XP_016455922.1_49809 or NW_015834774.1_prot_XP_016505719.1_19024) and (NW_015806929.1_prot_XP_016494611.1_9006 or NW_015888917.1_prot_XP_016443569.1_38716 or NW_015890481.1_prot_XP_016445186.1_40170 or NW_015803801.1_prot_XP_016486164.1_7666) and (NW_015889503.1_prot_XP_016444222.1_39306 or NW_015804916.1_prot_XP_016491148.1_8141 or NW_015888927.1_prot_XP_016443581.1_38725 or NW_015888927.1_prot_XP_016443582.1_38726)).
- 4 Photon [chloroplast] + 2 H2O [chloroplast] + 4 H+ [chloroplast] + 2 Plastoquinone-9 [chloroplast] => O2 [chloroplast] + 2 Plastoquinol-9 [chloroplast] + 4 H+ [thylakoidLumen]. photosystem II (EC 1.10.3.9), encoded by (At1g06680 and At1g44575 and At1g67740 and At1g79040 and At2g06520 and At2g30570 and At3g21055 and At4g05180 and (NC_001879.2_prot_YP_002720022.1_84007 or NC_001879.2_prot_YP_002720022.1_6) and (NC_001879.2_prot_NP_054490.1_84017 or NC_001879.2_prot_NP_054490.1_16) and (NC_001879.2_prot_NP_054492.2_84019 or NC_001879.2_prot_NP_054492.2_18) and (NC_001879.2_prot_NP_054494.1_84021 or NC_001879.2_prot_NP_054494.1_20) and (NC_001879.2_prot_NP_054514.1_84041 or NC_001879.2_prot_NP_054514.1_40) and (NC_001879.2_prot_NP_054515.2_84042 or NC_001879.2_prot_NP_054515.2_41) and (NC_001879.2_prot_NP_054516.1_84043 or NC_001879.2_prot_NP_054516.1_42) and (NC_001879.2_prot_NP_054526.1_84054 or NC_001879.2_prot_NP_054526.1_53) and (NC_001879.2_prot_NP_054527.1_84055 or NC_001879.2_prot_NP_054527.1_54) and (NC_001879.2_prot_NP_054528.1_84056 or NC_001879.2_prot_NP_054528.1_55) and (NC_001879.2_prot_NP_054529.1_84057 or NC_001879.2_prot_NP_054529.1_56) and (NC_001879.2_prot_NP_054477.1_84003 or NC_001879.2_prot_NP_054477.1_2) and (NC_001879.2_prot_NP_054480.1_84006 or NC_001879.2_prot_NP_054480.1_5) and (NC_001879.2_prot_NP_054517.1_84044 or NC_001879.2_prot_NP_054517.1_43) and (NC_001879.2_prot_NP_054491.1_84018 or NC_001879.2_prot_NP_054491.1_17) and (NW_015913842.1_prot_XP_016463828.1_56916 or NW_015914861.1_prot_XP_016464803.1_57813 or NW_015886712.1_prot_XP_016440879.1_36301 or NW_015886712.1_prot_XP_016440880.1_36302 or NW_015886712.1_prot_XP_016440881.1_36299 or NW_015886712.1_prot_XP_016440883.1_36300 or NW_015951850.1_prot_XP_016491746.1_82032 or NW_015824580.1_prot_XP_016502000.1_15682 or NW_015899976.1_prot_XP_016450000.1_44492)) or (At1g06680 and At1g44575 and At1g67740 and At1g79040 and At2g06520 and At2g30570 and At3g21055 and At4g21280 and (NC_001879.2_prot_YP_002720022.1_84007 or NC_001879.2_prot_YP_002720022.1_6) and (NC_001879.2_prot_NP_054490.1_84017 or NC_001879.2_prot_NP_054490.1_16) and (NC_001879.2_prot_NP_054492.2_84019 or NC_001879.2_prot_NP_054492.2_18) and (NC_001879.2_prot_NP_054494.1_84021 or NC_001879.2_prot_NP_054494.1_20) and (NC_001879.2_prot_NP_054514.1_84041 or NC_001879.2_prot_NP_054514.1_40) and (NC_001879.2_prot_NP_054515.2_84042 or NC_001879.2_prot_NP_054515.2_41) and (NC_001879.2_prot_NP_054516.1_84043 or NC_001879.2_prot_NP_054516.1_42) and (NC_001879.2_prot_NP_054526.1_84054 or NC_001879.2_prot_NP_054526.1_53) and (NC_001879.2_prot_NP_054527.1_84055 or NC_001879.2_prot_NP_054527.1_54) and (NC_001879.2_prot_NP_054528.1_84056 or NC_001879.2_prot_NP_054528.1_55) and (NC_001879.2_prot_NP_054529.1_84057 or NC_001879.2_prot_NP_054529.1_56) and (NC_001879.2_prot_NP_054477.1_84003 or NC_001879.2_prot_NP_054477.1_2) and (NC_001879.2_prot_NP_054480.1_84006 or NC_001879.2_prot_NP_054480.1_5) and (NC_001879.2_prot_NP_054517.1_84044 or NC_001879.2_prot_NP_054517.1_43) and (NC_001879.2_prot_NP_054491.1_84018 or NC_001879.2_prot_NP_054491.1_17) and (NW_015913842.1_prot_XP_016463828.1_56916 or NW_015914861.1_prot_XP_016464803.1_57813 or NW_015886712.1_prot_XP_016440879.1_36301 or NW_015886712.1_prot_XP_016440880.1_36302 or NW_015886712.1_prot_XP_016440881.1_36299 or NW_015886712.1_prot_XP_016440883.1_36300 or NW_015951850.1_prot_XP_016491746.1_82032 or NW_015824580.1_prot_XP_016502000.1_15682 or NW_015899976.1_prot_XP_016450000.1_44492)) or (At1g06680 and At1g44575 and At1g67740 and At1g79040 and At2g06520 and At2g30570 and At3g21055 and At4g05180 and (NC_001879.2_prot_YP_002720022.1_84007 or NC_001879.2_prot_YP_002720022.1_6) and (NC_001879.2_prot_NP_054490.1_84017 or NC_001879.2_prot_NP_054490.1_16) and (NC_001879.2_prot_NP_054492.2_84019 or NC_001879.2_prot_NP_054492.2_18) and (NC_001879.2_prot_NP_054494.1_84021 or NC_001879.2_prot_NP_054494.1_20) and (NC_001879.2_prot_NP_054514.1_84041 or NC_001879.2_prot_NP_054514.1_40) and (NC_001879.2_prot_NP_054515.2_84042 or NC_001879.2_prot_NP_054515.2_41) and (NC_001879.2_prot_NP_054516.1_84043 or NC_001879.2_prot_NP_054516.1_42) and (NC_001879.2_prot_NP_054526.1_84054 or NC_001879.2_prot_NP_054526.1_53) and (NC_001879.2_prot_NP_054527.1_84055 or NC_001879.2_prot_NP_054527.1_54) and (NC_001879.2_prot_NP_054528.1_84056 or NC_001879.2_prot_NP_054528.1_55) and (NC_001879.2_prot_NP_054529.1_84057 or NC_001879.2_prot_NP_054529.1_56) and (NC_001879.2_prot_NP_054477.1_84003 or NC_001879.2_prot_NP_054477.1_2) and (NC_001879.2_prot_NP_054480.1_84006 or NC_001879.2_prot_NP_054480.1_5) and (NC_001879.2_prot_NP_054517.1_84044 or NC_001879.2_prot_NP_054517.1_43) and (NC_001879.2_prot_NP_054491.1_84018 or NC_001879.2_prot_NP_054491.1_17) and (NW_015913842.1_prot_XP_016463828.1_56916 or NW_015914861.1_prot_XP_016464803.1_57813 or NW_015886712.1_prot_XP_016440881.1_36299 or NW_015951850.1_prot_XP_016491746.1_82032 or NW_015899976.1_prot_XP_016450000.1_44492)) or (At1g06680 and At1g44575 and At1g67740 and At1g79040 and At2g06520 and At2g30570 and At3g21055 and At4g21280 and (NC_001879.2_prot_YP_002720022.1_84007 or NC_001879.2_prot_YP_002720022.1_6) and (NC_001879.2_prot_NP_054490.1_84017 or NC_001879.2_prot_NP_054490.1_16) and (NC_001879.2_prot_NP_054492.2_84019 or NC_001879.2_prot_NP_054492.2_18) and (NC_001879.2_prot_NP_054494.1_84021 or NC_001879.2_prot_NP_054494.1_20) and (NC_001879.2_prot_NP_054514.1_84041 or NC_001879.2_prot_NP_054514.1_40) and (NC_001879.2_prot_NP_054515.2_84042 or NC_001879.2_prot_NP_054515.2_41) and (NC_001879.2_prot_NP_054516.1_84043 or NC_001879.2_prot_NP_054516.1_42) and (NC_001879.2_prot_NP_054526.1_84054 or NC_001879.2_prot_NP_054526.1_53) and (NC_001879.2_prot_NP_054527.1_84055 or NC_001879.2_prot_NP_054527.1_54) and (NC_001879.2_prot_NP_054528.1_84056 or NC_001879.2_prot_NP_054528.1_55) and (NC_001879.2_prot_NP_054529.1_84057 or NC_001879.2_prot_NP_054529.1_56) and (NC_001879.2_prot_NP_054477.1_84003 or NC_001879.2_prot_NP_054477.1_2) and (NC_001879.2_prot_NP_054480.1_84006 or NC_001879.2_prot_NP_054480.1_5) and (NC_001879.2_prot_NP_054517.1_84044 or NC_001879.2_prot_NP_054517.1_43) and (NC_001879.2_prot_NP_054491.1_84018 or NC_001879.2_prot_NP_054491.1_17) and (NW_015913842.1_prot_XP_016463828.1_56916 or NW_015914861.1_prot_XP_016464803.1_57813 or NW_015886712.1_prot_XP_016440881.1_36299 or NW_015951850.1_prot_XP_016491746.1_82032 or NW_015899976.1_prot_XP_016450000.1_44492)).
Subsystem: Lightreactions,Water-water cycle

- H+ + ADP + Phosphoenolpyruvate => ATP + Pyruvate in the chloroplast. Pyr kinase (EC 2.7.1.40), encoded by ((NW_015909863.1_prot_XP_016459971.1_53441 or NW_015832606.1_prot_XP_016504964.1_18350) and (NW_015914646.1_prot_XP_016464606.1_57632 or NW_015874192.1_prot_XP_016435402.1_31365 or NW_015903090.1_prot_XP_016453088.1_47233)) or ((NW_015909089.1_prot_XP_016459341.1_52879 or NW_015825970.1_prot_XP_016502515.1_16148) and (NW_015914646.1_prot_XP_016464606.1_57632 or NW_015874192.1_prot_XP_016435402.1_31365 or NW_015903090.1_prot_XP_016453088.1_47233)).
Subsystem: Glycolysis / Gluconeogenesis,MetaCyc:glycolysis I (from glucose 6-phosphate),MetaCyc:Rubisco shunt,MetaCyc:glycolysis IV,MetaCyc:glycolysis II (from fructose 6-phosphate)

- Dihydroxyacetone phosphate + iminoaspartate => 2 H2O + H+ + Orthophosphate + quinolinate in the chloroplast. Quinolinate synthase (EC 2.5.1.72), encoded by LOC107813484 or LOC107817199.
- 2 H+ + 5-Phosphoribosyl 1-pyrophosphate + quinolinate => CO2 + Diphosphate, Pyrophosphate + Nicotinic acid ribonucleotide in the chloroplast. quinolinic acid phosphoribosyltransferase (EC 2.4.2.19), encoded by NW_015852968.1_prot_XP_016512048.1_24729.
Subsystem: NAD synthesis,MetaCyc:NAD de novo biosynthesis I

- ATP + D-Ribose 5-phosphate => H+ + 5-Phosphoribosyl 1-pyrophosphate + Adenosine 5-phosphate in the chloroplast. R5P diphosphokinase (EC 2.7.6.1), encoded by NW_015879211.1_prot_XP_016437037.1_32834 or NW_015931583.1_prot_XP_016478361.1_70005 or NW_015931583.1_prot_XP_016478362.1_70006 or NW_015916075.1_prot_XP_016465762.1_58683 or NW_015916075.1_prot_XP_016465763.1_58685 or LOC107763114 or LOC107775134 or LOC107788593 or LOC107796431 or LOC107799734 or NW_015888674.1_prot_XP_016443298.1_38470 or NW_015926710.1_prot_XP_016474678.1_66681.
Subsystem: PRPP synthesis

- ATP + Ribulose 5-phosphate => H+ + ADP + Ribulose 1,5-bisphosphate in the chloroplast. Ru5P kinase (EC 2.7.1.19), encoded by NW_015874452.1_prot_XP_016435498.1_31455 or NW_015857278.1_prot_XP_016513394.1_25942 or LOC107761746 or LOC107773234 or LOC107830375 or NW_015897473.1_prot_XP_016448165.1_42850.
- H2O + CO2 + Ribulose 1,5-bisphosphate => 2 H+ + 2 (R)-3-phosphoglycerate + rubisco carboxylation/oxygenation constraint in the chloroplast. RuBisCO (EC 4.1.1.39), encoded by (At1g67090 and (NC_001879.2_prot_NP_054507.1_84034 or NC_001879.2_prot_NP_054507.1_33)) or (At5g38410 and (NC_001879.2_prot_NP_054507.1_84034 or NC_001879.2_prot_NP_054507.1_33)) or (At5g38420 and (NC_001879.2_prot_NP_054507.1_84034 or NC_001879.2_prot_NP_054507.1_33)) or (At5g38430 and (NC_001879.2_prot_NP_054507.1_84034 or NC_001879.2_prot_NP_054507.1_33)).
Subsystem: Calvin-Benson cycle,MetaCyc:Calvin-Benson-Bassham cycle,MetaCyc:Rubisco shunt

- ATP + Shikimate => H+ + ADP + Shikimate 3-phosphate in the chloroplast. SA kinase (EC 2.7.1.71), no gene assigned.
Subsystem: MetaCyc:chorismate biosynthesis from 3-dehydroquinate,Shikimate Pathway

- 7 H+ + 6 Reduced ferredoxin + Sulfite => 3 H2O + Hydrogen sulfide + 6 Oxidized ferredoxin in the chloroplast. SO3 reductase (EC 1.8.7.1), encoded by LOC107780886 or LOC107787200.
Subsystem: sulfur assimilation,MetaCyc:assimilatory sulfate reduction IV,MetaCyc:assimilatory sulfate reduction II

- UDP-Glucose <=> UDP-alpha-D-galactose in the chloroplast. UDPG epimerase (EC 5.1.3.2), no gene assigned.
Subsystem: UDP-galactose synthesis,MetaCyc:D-galactose detoxification,MetaCyc:UDP-alpha-D-galactose biosynthesis,MetaCyc:D-galactose degradation I (Leloir pathway),MetaCyc:stachyose degradation

- H+ + ATP + Glucose 1-phosphate => Diphosphate, Pyrophosphate + ADP-Glucose in the chloroplast. G1P adenylyltransferase (EC 2.7.7.27), encoded by (At1g27680 and (NW_015788162.1_prot_XP_016449685.1_415 or NW_015930500.1_prot_XP_016477519.1_69242)) or (At2g21590 and (NW_015788162.1_prot_XP_016449685.1_415 or NW_015930500.1_prot_XP_016477519.1_69242)) or (At4g39210 and (NW_015788162.1_prot_XP_016449685.1_415 or NW_015930500.1_prot_XP_016477519.1_69242)) or (At1g05610 and (NW_015813935.1_prot_XP_016497751.1_11849 or NW_015942796.1_prot_XP_016486137.1_77006)) or ((NW_015788162.1_prot_XP_016449685.1_415 or NW_015930500.1_prot_XP_016477519.1_69242) and (NW_015813935.1_prot_XP_016497751.1_11849 or NW_015942796.1_prot_XP_016486137.1_77006)) or (At1g05610 and At1g27680) or (At1g05610 and At2g21590) or (At1g05610 and At4g39210).
Subsystem: starch synthesis,Starch and sucrose metabolism,MetaCyc:starch biosynthesis

- ATP + [FA0705] CoA 2:0 [Acetyl coenzyme A] + Bicarbonate => H+ + ADP + Orthophosphate + [FA0705] CoA 3:1;O2 [Malonyl-Coenzyme A] in the chloroplast. A-CoA carboxylase (EC 6.4.1.2), encoded by ((NC_001879.2_prot_NP_054508.1_84035 or NC_001879.2_prot_NP_054508.1_34) and At2g38040 and At5g15530 and (NW_015935087.1_prot_XP_016481018.1_72398 or NW_015935087.1_prot_XP_016481019.1_72399 or NW_015845039.1_prot_XP_016509191.1_22145)) or ((NC_001879.2_prot_NP_054508.1_84035 or NC_001879.2_prot_NP_054508.1_34) and At2g38040 and At5g16390 and (NW_015935087.1_prot_XP_016481018.1_72398 or NW_015935087.1_prot_XP_016481019.1_72399 or NW_015845039.1_prot_XP_016509191.1_22145)).
Subsystem: fatty acid synthesis,

- sn-Glycerol 3-phosphate [chloroplast] + [FA0706] 16:0-acp [Hexadecanoyl-[acyl-carrier-protein]] [chloroplast] => Acyl-carrier protein [chloroplast] + [GP1005] LPA(16:0/0:0) [chloroplastMembrane]. glycerol 3-phosphate acyltransferase (EC 2.3.1.15), no gene assigned.
- sn-Glycerol 3-phosphate [chloroplast] + [FA0706] 18:1(9Z)-acp [Oleoyl-(acyl-carrier-protein)] [chloroplast] => Acyl-carrier protein [chloroplast] + [GP1005] LPA(18:1(9Z)/0:0), prokaryotic [chloroplastMembrane]. glycerol 3-phosphate acyltransferase (EC 2.3.1.15), no gene assigned.
Subsystem: lysophosphatidic acid synthesis, chloroplast

- [FA0706] 16:0-acp [Hexadecanoyl-[acyl-carrier-protein]] [chloroplast] + [GP1005] LPA(16:0/0:0) [chloroplastMembrane] => Acyl-carrier protein [chloroplast] + [GP1001] PA(16:0/16:0) [chloroplastMembrane]. 1-acyl-sn-glycerol-3-phosphate acyltransferase (EC 2.3.1.n4), no gene assigned.
- [FA0706] 16:0-acp [Hexadecanoyl-[acyl-carrier-protein]] [chloroplast] + [GP1005] LPA(18:1(9Z)/0:0), prokaryotic [chloroplastMembrane] => Acyl-carrier protein [chloroplast] + [GP1001] PA(18:1(9Z)/16:0), prokaryotic [chloroplastMembrane]. 1-acyl-sn-glycerol-3-phosphate acyltransferase (EC 2.3.1.n4), no gene assigned.
Subsystem: phosphatidic acid synthesis, chloroplast

- H+ [chloroplast] + Cytidine triphosphate [chloroplast] + [GP1001] PA(18:1(9Z)/16:0), prokaryotic [chloroplastMembrane] => Diphosphate, Pyrophosphate [chloroplast] + [GP1301] CDP-DG(18:1(9Z)/16:0), prokaryotic [chloroplastMembrane]. CDP-diacylglycerol synthase (EC 2.7.7.41), no gene assigned.
Subsystem: CDP-diacylglycerol synthesis, chloroplast

- sn-Glycerol 3-phosphate [chloroplast] + [GP1301] CDP-DG(18:1(9Z)/16:0), prokaryotic [chloroplastMembrane] => H+ [chloroplast] + Cytidine 5-monophosphate [chloroplast] + [GP0501] PGP(18:1(9Z)/16:0), prokaryotic [chloroplastMembrane]. phosphatidylglycerol-phosphate synthase (EC 2.7.8.5), encoded by NW_015904900.1_prot_XP_016454996.1_48964 or NW_015918718.1_prot_XP_016468108.1_60782 or NW_015880230.1_prot_XP_016437423.1_33185.
Subsystem: phosphatidylglycerophosphate synthesis, chloroplast

- [GL0201] DG(16:0/18:2(9Z,12Z)), eukaryotic [chloroplastMembrane] + UDP-6-sulfoquinovose [chloroplast] => H+ [chloroplast] + Uridine diphosphate [chloroplast] + [GL0501] SQDG(16:0/18:2(9Z,12Z)), eukaryotic [chloroplastMembrane]. sulfoquinovosyl transferase (EC 2.4.1.-), encoded by NW_015951953.1_prot_XP_016491839.1_82122 or NW_015791551.1_prot_XP_016507708.1_2011.
- 2 H+ [chloroplast] + O2 [chloroplast] + 2 Reduced ferredoxin [chloroplast] + [GL0501] SQDG(16:0/18:2(9Z,12Z)), eukaryotic [chloroplastMembrane] => 2 H2O [chloroplast] + 2 Oxidized ferredoxin [chloroplast] + [GL0501] SQDG(16:0/18:3(9Z,12Z,15Z)), eukaryotic [chloroplastMembrane]. sn-2 acyl-lipid omega-3 desaturase, chloroplastic (EC 1.14.19.35), encoded by NW_015863602.1_prot_XP_016515722.1_28039.
Subsystem: sulfolipid synthesis, eukaryotic pathway

- H+ + UDP-Glucose + Sulfite => H2O + UDP-6-sulfoquinovose in the chloroplast. UDP-sulfoquinovose synthase (EC 3.13.1.1), encoded by LOC107768419 or LOC107798632.
Subsystem: glycerolipid metabolism,MetaCyc:sulfoquinovosyl diacylglycerol biosynthesis

- H2O [chloroplast] + [GL0501] MGDG(18:2(9Z,12Z)_18:3(9Z,12Z,15Z)) [chloroplastMembrane] => H+ [chloroplast] + [FA0101] FA 18:3(9Z,12Z,15Z) [chloroplastMembrane] + [GL0401] MGMG(0:0/18:2(9Z,12Z)) [chloroplast]. heat Inducible Lipase (EC 3.1.1.-), no gene assigned.
Subsystem: lipid remodeling, heat shock stress

- [FA0200] FA 18:3;O2 [(9Z,11E,15Z)-(13S)-Hydroperoxyoctadeca-9,11,15-trienoate] [chloroplastMembrane] => H2O [chloroplast] + [FA0200] FA 18:4;O [(9Z)-(13S)-12,13-Epoxyoctadeca-9,11,15-trienoate] [chloroplastMembrane]. Allene oxide synthase (EC 4.2.1.92), encoded by LOC107767065 or LOC107822008 or LOC107832778.
Subsystem: oxylipin metabolism,MetaCyc:jasmonic acid biosynthesis

- H+ + 2 Reduced ferredoxin + 2-C-Methyl-D-erythritol 2 4-cyclodiphosphate => H2O + 2 Oxidized ferredoxin + [PR0101] 1-Hydroxy-2-methyl-2-butenyl_4-diphosphate in the chloroplast. (E)-4-hydroxy-3-methylbut-2-enyl-diphosphate synthase (EC 1.17.7.1), encoded by NW_015926658.1_prot_XP_016474629.1_66639 or NW_015926658.1_prot_XP_016474630.1_66640.
Subsystem: terpenoid backbone biosynthesis, MEP/DOXP pathway,terpenoid backbone biosynthesis,MetaCyc:methylerythritol phosphate pathway II

- [PR0101] Isopentenyl_diphosphate + Dimethylallyl_diphosphate => Diphosphate, Pyrophosphate + Geranyl_diphosphate in the chloroplast. dimethylallyltranstransferase_d0 (EC 2.5.1.1), encoded by LOC107761874 or LOC107774226 or LOC107822513.
Subsystem: terpenoid backbone biosynthesis, MEP/DOXP pathway,terpenoid backbone biosynthesis,MetaCyc:geranyl diphosphate biosynthesis,MetaCyc:trans, trans-farnesyl diphosphate biosynthesis

- [PR0101] Isopentenyl_diphosphate + Geranyl_diphosphate => Diphosphate, Pyrophosphate + [PR010301] trans_trans-Farnesyl_diphosphate in the chloroplast. (2E,6E)-farnesyl diphosphate synthase (EC 2.5.1.10), no gene assigned.
Subsystem: terpenoid backbone biosynthesis,MetaCyc:trans, trans-farnesyl diphosphate biosynthesis,MetaCyc:polyisoprenoid biosynthesis

- [PR0101] Isopentenyl_diphosphate + [PR010301] trans_trans-Farnesyl_diphosphate <=> Diphosphate, Pyrophosphate + Geranylgeranyl_diphosphate in the chloroplast. geranylgeranyl pyrophosphate synthetase d0 (EC 2.5.1.29), no gene assigned.
Subsystem: terpenoid backbone biosynthesis,MetaCyc:geranylgeranyl diphosphate biosynthesis,MetaCyc:plaunotol biosynthesis

- H+ + O2 + NADPH + 13(1)-Hydroxy-magnesium-protoporphyrin IX 13-monomethyl ester => 2 H2O + NADP+ + 13(1)-Oxo-magnesium-protoporphyrin IX 13-monomethyl ester in the chloroplast. magnesium-protoporphyrin IX monomethyl ester (oxidative) cyclase (EC 1.14.13.81), encoded by LOC107777980 or LOC107786828 or NW_015903533.1_prot_XP_016453643.1_47750 or NW_015913825.1_prot_XP_016463816.1_56905.
Subsystem: porphyrin and chlorophyll metabolism,MetaCyc:3,8-divinyl-chlorophyllide a biosynthesis I (aerobic, light-dependent)

- O2 + 2 Plastoquinol-9 => 2 H2O + 2 Plastoquinone-9 in the chloroplast. Alternative NAD(P)H-ubiquinone oxidoreductase C1 (EC 1.10.3.11), encoded by LOC107773225 or LOC107827194 or NW_015846748.1_prot_XP_016509771.1_22677.
Subsystem: Redox cofactors

- 5,6,7,8-Tetrahydrofolate [cytosol] <=> 5,6,7,8-Tetrahydrofolate [chloroplast]. Tr_THF, no gene assigned. 10.1111/j.1399-3054.2006.00587.x
- 4-Aminobenzoate; p-ABA [chloroplast] => 4-Aminobenzoate; p-ABA [cytosol]. p-ABA transporter, precursor for THF production, no gene assigned. 10.1111/j.1399-3054.2006.00587.x
Subsystem: transport,THF biosynthesis

- delta-Carotene => alpha-Carotene in the chloroplast. carotenoid beta-end group lyase (decyclizing); 5.5.1.19, encoded by NW_015804524.1_prot_XP_016489181.1_7950 or LOC107802057 or NW_015879430.1_prot_XP_016437162.1_32947.
Subsystem: Carotenoid metabolism,MetaCyc:alpha-carotene biosynthesis,MetaCyc:lutein biosynthesis

- L-Proline + NADP+ <=> 2 H+ + 1-Pyrroline-5-carboxylate + NADPH in the chloroplast. L-proline:NADP+ 5-oxidoreductase (EC 1.5.1.2), no gene assigned.
Subsystem: Arginine and proline metabolism

- H2O + ATP + L-Glutamine + L-Aspartate => H+ + Adenosine 5-phosphate + L-Glutamate + L-Asparagine + Diphosphate, Pyrophosphate in the chloroplast. L-aspartate:L-glutamine amido-ligase (AMP-forming) (EC 6.3.5.4), no gene assigned.
Subsystem: Alanine, aspartate and glutamate metabolism,MetaCyc:L-asparagine biosynthesis I

- H2O + ATP => H+ + Adenosine 5-phosphate + Diphosphate, Pyrophosphate in the chloroplast. ATP pyrophosphohydrolase (EC 3.1.4.1, 3.6.1.8, 3.6.1.9), no gene assigned.
Subsystem: Purine metabolism,pseudo reaction,Nucleotide metabolism,

- NAD+ + NADPH <=> NADH + NADP+ in the chloroplast. NADPH:NAD+ oxidoreductase (EC 1.6.1.1, 1.6.1.2, 1.6.1.3), no gene assigned.
Subsystem: pseudo reaction,Nicotinate and nicotinamide metabolism,MetaCyc:NAD(P)/NADPH interconversion

- Xanthoxin [chloroplast] => Xanthoxin [cytosol]. Xanthoxin transporter, precursor for ABA production, no gene assigned. 10.1073/pnas.2502160122
Subsystem: transport,ABA precursors

- H+ + L-Glutamine + Chorismate => L-Glutamate + 4-Amino-4-deoxychorismate in the chloroplast. chorismate:L-glutamine aminotransferase; 2.6.1.85, encoded by LOC107830694.
- 4-Amino-4-deoxychorismate => H+ + Pyruvate + 4-Aminobenzoate; p-ABA in the chloroplast. 4-amino-4-deoxychorismate pyruvate-lyase; 4.1.3.38, encoded by (At2g29690 and At3g55870 and NW_015828656.1_prot_XP_016503472.1_17014) or (At2g29690 and At5g05730 and NW_015828656.1_prot_XP_016503472.1_17014) or (At1g24807 and At2g29690 and At3g55870 and NW_015828656.1_prot_XP_016503472.1_17014) or (At1g25220 and At2g29690 and At3g55870 and NW_015828656.1_prot_XP_016503472.1_17014) or (At1g24807 and At2g29690 and At5g05730 and NW_015828656.1_prot_XP_016503472.1_17014) or (At1g25220 and At2g29690 and At5g05730 and NW_015828656.1_prot_XP_016503472.1_17014).
Subsystem: THF biosynthesis,MetaCyc:tetrahydrofolate biosynthesis II,MetaCyc:4-aminobenzoate biosynthesis I

- 2 H+ + ATP + 5,6,7,8-Tetrahydrofolate + L-Glutamate <=> ADP + Orthophosphate + THF-L-glutamate; Tetrahydropteroyldiglutamate; in the chloroplast. Folylpolyglutamate synthase, second glutamate (EC 6.3.2.17), encoded by LOC107779364.
- ATP + L-Glutamate + THF-L-glutamate; Tetrahydropteroyldiglutamate; <=> ADP + Orthophosphate + Tetrahydropteroyltri-L-glutamate in the chloroplast. Folylpolyglutamate synthase, third glutamate (EC 6.3.2.17), encoded by LOC107779364.
Subsystem: THF biosynthesis